Plant polysaccharide degradation in Yersinia enterocolitica subsp palearctica 647 5307
Subsystem of AGORA2 Yersinia enterocolitica subsp palearctica 647 5307, a genome-scale metabolic model of Yersinia enterocolitica subsp palearctica 647 5307, version 2.01. It holds 3 reactions and 3 genes.

1. UDP-apiose:apigenin 7-O-beta-D-glucoside 2-O-beta-D-apiofuranosyltransferase
   Apigenin 7-O-beta-D-glucoside + UDP-apiose <=> Apigenin 7-O-[beta-D-apiosyl-(1->2)-beta-D-glucoside] + proton + UDP  (cytosol)
   Genes: YEPA_RS00030

2. raffinose hydrolyzing enzyme, EC 3.2.1.26
   Water + Raffinose => D-Fructose + Melibiose  (cytosol)
   Genes: YEPA_RS08630
   MetaNetX MNXR84097

3. Vicianin hydrolase
   Benzaldehyde cyanohydrin + Vicianose <=> Water + (R)-Vicianin  (cytosol)
   Genes: YEPA_RS17140